Glutathione metabolism - Helicobacter pylori G27
KEGG pathway hpg00480
Organism: Helicobacter pylori G27 (Prokaryotes > Bacteria > Campylobacterota > Helicobacter)
Genes are placed on KEGG's reference pathway by orthology. The organism may not use every step.
Class: Metabolism > Metabolism of other amino acids

## Reactions
- Glutathione => Cys-Gly + L-Glutamate. Glutathione + H2O <=> Cys-Gly + L-Glutamate (R00494, EC 3.4.19.13). Catalysed by gamma-glutamyltranspeptidase / glutathione hydrolase: HPG27_1063.
- Cys-Gly => Glycine + L-Cysteine. Cys-Gly + H2O <=> L-Cysteine + Glycine (R00899, EC 3.4.11.1). Catalysed by leucyl aminopeptidase: HPG27_529.
- Glutathione + L-Amino acid => (5-L-Glutamyl)-L-amino acid + Cys-Gly. Glutathione + L-Amino acid <=> Cys-Gly + (5-L-Glutamyl)-L-amino acid (R01262, EC 2.3.2.2). Catalysed by gamma-glutamyltranspeptidase / glutathione hydrolase: HPG27_1063.
- R-S-Glutathione => R-S-Cysteinylglycine + L-Glutamate. R-S-Glutathione + H2O <=> R-S-Cysteinylglycine + L-Glutamate (R03916, EC 2.3.2.2). Catalysed by gamma-glutamyltranspeptidase / glutathione hydrolase: HPG27_1063.
- R-S-Cysteinylglycine => S-Substituted L-cysteine + Glycine. R-S-Cysteinylglycine + H2O <=> S-Substituted L-cysteine + Glycine (R04951, EC 3.4.11.1). Catalysed by leucyl aminopeptidase: HPG27_529.
- NADP+ => NADPH. Isocitrate + NADP+ <=> 2-Oxoglutarate + CO2 + NADPH + H+ (R00267, EC 1.1.1.42). Catalysed by isocitrate dehydrogenase: icd (HPG27_24).
- NADP+ => NADPH. beta-D-Glucose 6-phosphate + NADP+ <=> D-Glucono-1,5-lactone 6-phosphate + NADPH + H+ (R02736, EC 1.1.1.363, 1.1.1.49). Catalysed by glucose-6-phosphate 1-dehydrogenase: HPG27_1042.
- Putrescine => Spermidine. S-Adenosylmethioninamine + Putrescine <=> 5'-Methylthioadenosine + Spermidine (R01920, EC 2.5.1.16). Catalysed by spermidine synthase: HPG27_791.
- Cadaverine => Aminopropylcadaverine. S-Adenosylmethioninamine + Cadaverine <=> 5'-Methylthioadenosine + Aminopropylcadaverine (R08359, EC 2.5.1.16). Catalysed by spermidine synthase: HPG27_791.
